One subsystem of Lactobacillus johnsonii ATCC 33200 (Tjmoutinho/Lactobacillus), a genome-scale metabolic model of Lactobacillus johnsonii ATCC 33200: 93 reactions and 68 genes.
The model file names no subsystems; reactions are grouped by the subsystem or pathway that their identifiers have in BiGG, VMH, KEGG or MetaCyc, so a group may be only a fragment of its pathway.

reaction | equation | compartment | EC | gene rule | PMID
hydrogenase (ubiquinone-8: 2 protons) | 2 H+ [cytosol] + H2 [cytosol] + Ubiquinone-8 [cytosol] => 2 H+ [extracellular] + Ubiquinol-8 [cytosol] | several | 1.18.99.1 | 525330_._3_._peg_._1577 | -
L-methionine R-oxide transport via ABC system | H2O [cytosol] + ATP [cytosol] + L-methionine R-oxide [extracellular] => ADP [cytosol] + Phosphate [cytosol] + H+ [cytosol] + L-methionine R-oxide [cytosol] | several | - | 525330_._3_._peg_._1042 and 525330_._3_._peg_._1044 | -
Lead (Pb+2) ABC transporter | H2O [cytosol] + ATP [cytosol] + Pb [cytosol] => ADP [cytosol] + Phosphate [cytosol] + H+ [cytosol] + Pb [extracellular] | several | - | 525330_._3_._peg_._1548 or 525330_._3_._peg_._65 | -
glycine transport in/out via proton symport | Glycine [extracellular] + H+ [extracellular] <=> Glycine [cytosol] + H+ [cytosol] | several | 2.A.3.1.- | 525330_._3_._peg_._1 or 525330_._3_._peg_._1429 | -
oligopeptide-transporting ATPase | H2O [cytosol] + ATP [cytosol] + L-alanylglycine [extracellular] => ADP [cytosol] + Phosphate [cytosol] + H+ [cytosol] + L-alanylglycine [cytosol] | several | 3.6.3.23, 3.A.1.5.- | 525330_._3_._peg_._250 or 525330_._3_._peg_._248 or 525330_._3_._peg_._251 or (525330_._3_._peg_._1736 or 525330_._3_._peg_._246 or 525330_._3_._peg_._247 or 525330_._3_._peg_._294) | -
Dipeptide transport via ABC system (ala-thr) | H2O [cytosol] + ATP [cytosol] + ala-L-Thr-L [extracellular] => ADP [cytosol] + Phosphate [cytosol] + H+ [cytosol] + ala-L-Thr-L [cytosol] | several | 3.A.1.5.- | 525330_._3_._peg_._250 or 525330_._3_._peg_._248 or 525330_._3_._peg_._251 or (525330_._3_._peg_._1736 or 525330_._3_._peg_._246 or 525330_._3_._peg_._247 or 525330_._3_._peg_._294) | -
Dipeptide transport via ABC system (ala-glu) | H2O [cytosol] + ATP [cytosol] + ala-L-glu-L [extracellular] => ADP [cytosol] + Phosphate [cytosol] + H+ [cytosol] + ala-L-glu-L [cytosol] | several | 3.A.1.5.- | 525330_._3_._peg_._250 or 525330_._3_._peg_._248 or 525330_._3_._peg_._251 or (525330_._3_._peg_._1736 or 525330_._3_._peg_._246 or 525330_._3_._peg_._247 or 525330_._3_._peg_._294) | -
salicin transport via PEP:Pyr PTS | Phosphoenolpyruvate [cytosol] + Salicin [extracellular] <=> Pyruvate [cytosol] + Salicin-6P [cytosol] | several | - | 525330_._3_._peg_._1651 and 525330_._3_._peg_._1651 and 525330_._3_._peg_._1651 and 525330_._3_._peg_._495 | -
D-glucosamine transport via PEP:Pyr PTS | Phosphoenolpyruvate [cytosol] + GLUM [extracellular] <=> Pyruvate [cytosol] + D-Glucosamine phosphate [cytosol] | several | - | 525330_._3_._peg_._495 | -
D-fructose transport via PEP:Pyr PTS | Phosphoenolpyruvate [cytosol] + D-Fructose [extracellular] <=> Pyruvate [cytosol] + D-fructose-1-phosphate [cytosol] | several | - | 525330_._3_._peg_._1682 and 525330_._3_._peg_._1682 and 525330_._3_._peg_._1682 and 525330_._3_._peg_._495 | -
mannitol transport via PEP:Pyr PTS | Phosphoenolpyruvate [cytosol] + D-Mannitol [extracellular] <=> Pyruvate [cytosol] + D-mannitol-1-phosphate [cytosol] | several | - | 525330_._3_._peg_._495 | -
maltose transport via PEP:Pyr PTS | Phosphoenolpyruvate [cytosol] + Maltose [extracellular] <=> Pyruvate [cytosol] + maltose-6-phosphate [cytosol] | several | - | 525330_._3_._peg_._495 | -
sucrose transport via PEP:Pyr PTS | Phosphoenolpyruvate [cytosol] + Sucrose [extracellular] <=> Pyruvate [cytosol] + 6-Phosphosucrose [cytosol] | several | - | 525330_._3_._peg_._1628 and 525330_._3_._peg_._1628 and 525330_._3_._peg_._495 | -
Galactitol transport via PEP:Pyr PTS | Phosphoenolpyruvate [cytosol] + Dulcose [extracellular] <=> Pyruvate [cytosol] + Galactitol 1-phosphate [cytosol] | several | - | 525330_._3_._peg_._1582 and 525330_._3_._peg_._495 | -
N-Acetyl-D-glucosamine transport via PEP:Pyr PTS | Phosphoenolpyruvate [cytosol] + N-Acetyl-D-glucosamine [extracellular] <=> Pyruvate [cytosol] + N-Acetyl-D-glucosamine 6-phosphate [cytosol] | several | - | 525330_._3_._peg_._495 | -
arbutin transport via PEP:Pyr PTS | Phosphoenolpyruvate [cytosol] + Ursin [extracellular] <=> Pyruvate [cytosol] + Arbutin-6P [cytosol] | several | - | 525330_._3_._peg_._1651 and 525330_._3_._peg_._1651 and 525330_._3_._peg_._1651 and 525330_._3_._peg_._495 | -
Lactose transport via PEP:Pyr PTS | Phosphoenolpyruvate [cytosol] + LACT [extracellular] <=> Pyruvate [cytosol] + Lactose-6-phosphate [cytosol] | several | - | 525330_._3_._peg_._415 or 525330_._3_._peg_._416 or 525330_._3_._peg_._415 | -
D-sorbitol transport via PEP:Pyr PTS | Phosphoenolpyruvate [cytosol] + Sorbitol [extracellular] <=> Pyruvate [cytosol] + Sorbitol 6-phosphate [cytosol] | several | - | 525330_._3_._peg_._495 | -
D-mannose transport via PEP:Pyr PTS | Phosphoenolpyruvate [cytosol] + D-Mannose [extracellular] <=> Pyruvate [cytosol] + D-mannose-6-phosphate [cytosol] | several | - | (525330_._3_._peg_._1614 or 525330_._3_._peg_._451) or ((525330_._3_._peg_._1612 or 525330_._3_._peg_._384) and 525330_._3_._peg_._1612 and 525330_._3_._peg_._1613 and 525330_._3_._peg_._495) | -
D-glucose transport via PEP:Pyr PTS | D-Glucose [extracellular] + Phosphoenolpyruvate [cytosol] <=> Pyruvate [cytosol] + D-glucose-6-phosphate [cytosol] | several | - | 525330_._3_._peg_._495 | -
trehalose transport via PEP:Pyr PTS | Phosphoenolpyruvate [cytosol] + TRHL [extracellular] <=> Pyruvate [cytosol] + Trehalose 6-phosphate [cytosol] | several | - | 525330_._3_._peg_._362 and 525330_._3_._peg_._362 and 525330_._3_._peg_._495 | -
cellobiose transport via PEP:Pyr PTS | Phosphoenolpyruvate [cytosol] + CELB [extracellular] <=> Pyruvate [cytosol] + cellobiose 6-phoshate [cytosol] | several | - | ((525330_._3_._peg_._1322 or 525330_._3_._peg_._1323 or 525330_._3_._peg_._1325 or 525330_._3_._peg_._1333 or 525330_._3_._peg_._1569 or 525330_._3_._peg_._1730 or 525330_._3_._peg_._323 or 525330_._3_._peg_._99) and 525330_._3_._peg_._1328) or 525330_._3_._peg_._1326 | -
Cadmium-translocating P-type ATPase | H2O [cytosol] + ATP [cytosol] + Cd2+ [cytosol] => ADP [cytosol] + Phosphate [cytosol] + H+ [cytosol] + Cd2+ [extracellular] | several | 3.6.3.3, 3.6.3.46, 3.A.3.-.- | 525330_._3_._peg_._1548 or 525330_._3_._peg_._65 | -
ATP phosphohydrolase (glycerol-3-phosphate-importing) | H2O [cytosol] + ATP [cytosol] + Glycerol-3-phosphate [extracellular] => ADP [cytosol] + Phosphate [cytosol] + H+ [cytosol] + Glycerol-3-phosphate [cytosol] | several | 3.6.3.20, 7.6.2.j | 525330_._3_._peg_._1762 | -
H2Ot5 | H2O [cytosol] => H2O [extracellular] | several | - | - | -
oligopeptide-transporting ATPase | H2O [cytosol] + ATP [cytosol] + Cys-Gly [extracellular] => ADP [cytosol] + Phosphate [cytosol] + H+ [cytosol] + Cys-Gly [cytosol] | several | 3.6.3.23, 3.A.1.5.- | 525330_._3_._peg_._250 or 525330_._3_._peg_._248 or 525330_._3_._peg_._251 or (525330_._3_._peg_._1736 or 525330_._3_._peg_._246 or 525330_._3_._peg_._247 or 525330_._3_._peg_._294) | -
arginine/ornithine antiporter | L-Arginine [extracellular] + Ornithine [cytosol] <=> L-Arginine [cytosol] + Ornithine [extracellular] | several | - | 525330_._3_._peg_._340 | -
oligopeptide-transporting ATPase | H2O [cytosol] + ATP [cytosol] + Gly-Met [extracellular] => ADP [cytosol] + Phosphate [cytosol] + H+ [cytosol] + Gly-Met [cytosol] | several | 3.6.3.23, 3.A.1.5.- | 525330_._3_._peg_._250 or 525330_._3_._peg_._248 or 525330_._3_._peg_._251 or (525330_._3_._peg_._1736 or 525330_._3_._peg_._246 or 525330_._3_._peg_._247 or 525330_._3_._peg_._294) | -
phosphate-transporting ATPase | H2O [cytosol] + ATP [cytosol] + Phosphate [extracellular] <=> ADP [cytosol] + 2 Phosphate [cytosol] + H+ [cytosol] | several | 3.6.3.27, 3.A.1.7.-, 7.3.2.1 | (525330_._3_._peg_._343 or 525330_._3_._peg_._344 or 525330_._3_._peg_._610) and (525330_._3_._peg_._345 or 525330_._3_._peg_._609) and (525330_._3_._peg_._346 or 525330_._3_._peg_._608) and (525330_._3_._peg_._347 or 525330_._3_._peg_._607) | -
nonpolar-amino-acid-transporting ATPase | H2O [cytosol] + ATP [cytosol] + L-Methionine [extracellular] => ADP [cytosol] + Phosphate [cytosol] + L-Methionine [cytosol] + H+ [cytosol] | several | 3.6.3.22 | 525330_._3_._peg_._1042 and 525330_._3_._peg_._1044 | -
cytochrome oxidase bo3 (ubiquinol-8: 2.5 protons) | 0.5 O2 [cytosol] + 2.5 H+ [cytosol] + Ubiquinol-8 [cytosol] => H2O [cytosol] + 2.5 H+ [extracellular] + Ubiquinone-8 [cytosol] | several | - | 525330_._3_._peg_._1576 and 525330_._3_._peg_._1577 | -
zinc transport via ABC system | H2O [cytosol] + ATP [cytosol] + Zn2+ [extracellular] => ADP [cytosol] + Phosphate [cytosol] + Zn2+ [cytosol] + H+ [cytosol] | several | 3.A.1.15.-, 7.2.2.s | 525330_._3_._peg_._1687 | -
oligopeptide-transporting ATPase | H2O [cytosol] + ATP [cytosol] + ala-L-asp-L [extracellular] => ADP [cytosol] + Phosphate [cytosol] + H+ [cytosol] + ala-L-asp-L [cytosol] | several | 3.6.3.23, 3.A.1.5.- | 525330_._3_._peg_._250 or 525330_._3_._peg_._248 or 525330_._3_._peg_._251 or (525330_._3_._peg_._1736 or 525330_._3_._peg_._246 or 525330_._3_._peg_._247 or 525330_._3_._peg_._294) | -
Gly-Phe ABC transporters | H2O [cytosol] + ATP [cytosol] + Gly-Phe [extracellular] => ADP [cytosol] + Phosphate [cytosol] + H+ [cytosol] + Gly-Phe [cytosol] | several | 3.A.1.5.- | 525330_._3_._peg_._250 or 525330_._3_._peg_._248 or 525330_._3_._peg_._251 or (525330_._3_._peg_._1736 or 525330_._3_._peg_._246 or 525330_._3_._peg_._247 or 525330_._3_._peg_._294) | -
D-serine transport via proton symport | H+ [extracellular] + D-Serine [extracellular] <=> H+ [cytosol] + D-Serine [cytosol] | several | 2.A.3.1.- | 525330_._3_._peg_._1 or 525330_._3_._peg_._1429 | -
4-aminobutyrate/glutamate antiport | L-Glutamate [extracellular] + GABA [cytosol] <=> L-Glutamate [cytosol] + GABA [extracellular] | several | - | 525330_._3_._peg_._1486 | -
SERt2 | L-Serine [extracellular] + H+ [extracellular] <=> L-Serine [cytosol] + H+ [cytosol] | several | 2.A.42.-.- | 525330_._3_._peg_._1 or 525330_._3_._peg_._1429 | -
D-methionine transport via ABC system | H2O [cytosol] + ATP [cytosol] + D-Methionine [extracellular] => ADP [cytosol] + Phosphate [cytosol] + H+ [cytosol] + D-Methionine [cytosol] | several | 7.4.2.j | 525330_._3_._peg_._1042 and 525330_._3_._peg_._1044 | -
Butyro-betaine ABC transport | H2O [cytosol] + ATP [cytosol] + Butyro-betaine [extracellular] => ADP [cytosol] + Phosphate [cytosol] + H+ [cytosol] + Butyro-betaine [cytosol] | several | - | 525330_._3_._peg_._314 and 525330_._3_._peg_._314 and 525330_._3_._peg_._315 | -
Gly-Cys ABC transporters | H2O [cytosol] + ATP [cytosol] + Gly-Cys [extracellular] => ADP [cytosol] + Phosphate [cytosol] + H+ [cytosol] + Gly-Cys [cytosol] | several | 3.A.1.5.- | 525330_._3_._peg_._250 or 525330_._3_._peg_._248 or 525330_._3_._peg_._251 or (525330_._3_._peg_._1736 or 525330_._3_._peg_._246 or 525330_._3_._peg_._247 or 525330_._3_._peg_._294) | -
Xanthine ion-coupled transport | H+ [extracellular] + XAN [extracellular] <=> H+ [cytosol] + XAN [cytosol] | several | 2.A.40.-.- | 525330_._3_._peg_._1290 | -
oligopeptide-transporting ATPase | H2O [cytosol] + ATP [cytosol] + Gly-Gln [extracellular] => ADP [cytosol] + Phosphate [cytosol] + H+ [cytosol] + Gly-Gln [cytosol] | several | 3.6.3.23, 3.A.1.5.- | 525330_._3_._peg_._250 or 525330_._3_._peg_._248 or 525330_._3_._peg_._251 or (525330_._3_._peg_._1736 or 525330_._3_._peg_._246 or 525330_._3_._peg_._247 or 525330_._3_._peg_._294) | -
riboflavin transport in via proton symport | H+ [extracellular] + Riboflavin [extracellular] <=> H+ [cytosol] + Riboflavin [cytosol] | several | - | 525330_._3_._peg_._774 | -
D-alanine transport via proton symport | H+ [extracellular] + D-Alanine [extracellular] <=> H+ [cytosol] + D-Alanine [cytosol] | several | 2.A.3.1.- | (525330_._3_._peg_._1 or 525330_._3_._peg_._1429) or (525330_._3_._peg_._1 or 525330_._3_._peg_._1429) | -
Glycine betaine transport via ABC system | H2O [cytosol] + ATP [cytosol] + BET [extracellular] => ADP [cytosol] + Phosphate [cytosol] + H+ [cytosol] + BET [cytosol] | several | 3.A.1.12.- | (525330_._3_._peg_._314 and 525330_._3_._peg_._314 and 525330_._3_._peg_._315) or 525330_._3_._peg_._315 | -
Gly-Try ABC transporters | H2O [cytosol] + ATP [cytosol] + Gly-Tyr [extracellular] => ADP [cytosol] + Phosphate [cytosol] + H+ [cytosol] + Gly-Tyr [cytosol] | several | 3.A.1.5.- | 525330_._3_._peg_._250 or 525330_._3_._peg_._248 or 525330_._3_._peg_._251 or (525330_._3_._peg_._1736 or 525330_._3_._peg_._246 or 525330_._3_._peg_._247 or 525330_._3_._peg_._294) | -
ATP phosphohydrolase (ferric-ion-transporting) | H2O [cytosol] + ATP [cytosol] + fe3 [extracellular] => ADP [cytosol] + Phosphate [cytosol] + H+ [cytosol] + fe3 [cytosol] | several | 3.6.3.30, 7.2.2.e | - | -
Proton sodium antiport | H+ [cytosol] + Na+ [extracellular] <=> H+ [extracellular] + Na+ [cytosol] | several | - | 525330_._3_._peg_._1593 or 525330_._3_._peg_._1593 | -
manganese transport in via proton symport | Mn2+ [extracellular] + H+ [extracellular] => Mn2+ [cytosol] + H+ [cytosol] | several | 2.A.55.-.- | 525330_._3_._peg_._844 or 525330_._3_._peg_._845 or 525330_._3_._peg_._846 | -
cobalt transport in/out via permease (no H+) | Co2+ [cytosol] <=> Co2+ [extracellular] | several | - | 525330_._3_._peg_._1520 | -
arsenobetaine transport in via ABC system | H2O [cytosol] + ATP [cytosol] + ARSENOBETAINE [extracellular] => ADP [cytosol] + Phosphate [cytosol] + H+ [cytosol] + ARSENOBETAINE [cytosol] | several | - | 525330_._3_._peg_._314 and 525330_._3_._peg_._314 and 525330_._3_._peg_._315 | -
L-methionine S-oxide transport via ABC system | H2O [cytosol] + ATP [cytosol] + L-Methionine S-oxide [extracellular] => ADP [cytosol] + Phosphate [cytosol] + H+ [cytosol] + L-Methionine S-oxide [cytosol] | several | - | 525330_._3_._peg_._1042 and 525330_._3_._peg_._1044 | -
Mercury (Hg+2) ABC transporter | H2O [cytosol] + ATP [cytosol] + Hg2+ [cytosol] => ADP [cytosol] + Phosphate [cytosol] + H+ [cytosol] + Hg2+ [extracellular] | several | - | 525330_._3_._peg_._1548 or 525330_._3_._peg_._65 | -
oligopeptide-transporting ATPase | H2O [cytosol] + ATP [cytosol] + Ala-Leu [extracellular] => ADP [cytosol] + Phosphate [cytosol] + H+ [cytosol] + Ala-Leu [cytosol] | several | 3.6.3.23, 3.A.1.5.- | 525330_._3_._peg_._250 or 525330_._3_._peg_._248 or 525330_._3_._peg_._251 or (525330_._3_._peg_._1736 or 525330_._3_._peg_._246 or 525330_._3_._peg_._247 or 525330_._3_._peg_._294) | -
oligopeptide-transporting ATPase | H2O [cytosol] + ATP [cytosol] + gly-asp-L [extracellular] => ADP [cytosol] + Phosphate [cytosol] + H+ [cytosol] + gly-asp-L [cytosol] | several | 3.6.3.23 | 525330_._3_._peg_._250 or 525330_._3_._peg_._248 or 525330_._3_._peg_._251 or (525330_._3_._peg_._1736 or 525330_._3_._peg_._246 or 525330_._3_._peg_._247 or 525330_._3_._peg_._294) | -
cytochrome oxidase bd (menaquinol-8: 2 protons) | 0.5 O2 [cytosol] + 2 H+ [cytosol] + Menaquinol 8 [cytosol] => H2O [cytosol] + 2 H+ [extracellular] + Menaquinone 8 [cytosol] | several | - | 525330_._3_._peg_._1577 or 525330_._3_._peg_._1576 | -
monosaccharide-transporting ATPase | H2O [cytosol] + ATP [cytosol] + D-Ribose [extracellular] => ADP [cytosol] + Phosphate [cytosol] + H+ [cytosol] + D-Ribose [cytosol] | several | 3.6.3.17 | 525330_._3_._peg_._943 | -
Hypoxanthine ion-coupled transport | H+ [extracellular] + HYXN [extracellular] <=> H+ [cytosol] + HYXN [cytosol] | several | - | 525330_._3_._peg_._1541 or 525330_._3_._peg_._1556 or 525330_._3_._peg_._1558 or 525330_._3_._peg_._1560 | -
Crotono-betaine ABC transport | H2O [cytosol] + ATP [cytosol] + crotonobetaine [extracellular] => ADP [cytosol] + Phosphate [cytosol] + H+ [cytosol] + crotonobetaine [cytosol] | several | - | 525330_._3_._peg_._314 and 525330_._3_._peg_._314 and 525330_._3_._peg_._315 | -
Dipeptide transport via ABC system (gly-pro-L) | H2O [cytosol] + ATP [cytosol] + gly-pro-L [extracellular] => ADP [cytosol] + Phosphate [cytosol] + H+ [cytosol] + gly-pro-L [cytosol] | several | 3.A.1.5.- | 525330_._3_._peg_._250 or 525330_._3_._peg_._248 or 525330_._3_._peg_._251 or (525330_._3_._peg_._1736 or 525330_._3_._peg_._246 or 525330_._3_._peg_._247 or 525330_._3_._peg_._294) | -
Gly-Leu ABC transporters | H2O [cytosol] + ATP [cytosol] + Gly-Leu [extracellular] => ADP [cytosol] + Phosphate [cytosol] + H+ [cytosol] + Gly-Leu [cytosol] | several | 3.A.1.5.- | 525330_._3_._peg_._250 or 525330_._3_._peg_._248 or 525330_._3_._peg_._251 or (525330_._3_._peg_._1736 or 525330_._3_._peg_._246 or 525330_._3_._peg_._247 or 525330_._3_._peg_._294) | -
O2 transport via diffusion | O2 [extracellular] <=> O2 [cytosol] | several | - | - | -
Dipeptide transport via ABC system (gly-glu) | H2O [cytosol] + ATP [cytosol] + gly-glu-L [extracellular] => ADP [cytosol] + Phosphate [cytosol] + H+ [cytosol] + gly-glu-L [cytosol] | several | - | 525330_._3_._peg_._250 or 525330_._3_._peg_._248 or 525330_._3_._peg_._251 or (525330_._3_._peg_._1736 or 525330_._3_._peg_._246 or 525330_._3_._peg_._247 or 525330_._3_._peg_._294) | -
oligopeptide-transporting ATPase | H2O [cytosol] + ATP [cytosol] + Ala-Gln [extracellular] => ADP [cytosol] + Phosphate [cytosol] + H+ [cytosol] + Ala-Gln [cytosol] | several | 3.6.3.23, 3.A.1.5.- | 525330_._3_._peg_._250 or 525330_._3_._peg_._248 or 525330_._3_._peg_._251 or (525330_._3_._peg_._1736 or 525330_._3_._peg_._246 or 525330_._3_._peg_._247 or 525330_._3_._peg_._294) | -
Uracil permease | H+ [extracellular] + Uracil [extracellular] <=> H+ [cytosol] + Uracil [cytosol] | several | 2.A.40.-.- | 525330_._3_._peg_._426 | -
Dipeptide transport via ABC system (met-ala) | H2O [cytosol] + ATP [cytosol] + met-L-ala-L [extracellular] => ADP [cytosol] + Phosphate [cytosol] + H+ [cytosol] + met-L-ala-L [cytosol] | several | 3.A.1.5.- | 525330_._3_._peg_._250 or 525330_._3_._peg_._248 or 525330_._3_._peg_._251 or (525330_._3_._peg_._1736 or 525330_._3_._peg_._246 or 525330_._3_._peg_._247 or 525330_._3_._peg_._294) | -
Dipeptide transport via ABC system (gly-asn) | H2O [cytosol] + ATP [cytosol] + gly-asn-L [extracellular] => ADP [cytosol] + Phosphate [cytosol] + H+ [cytosol] + gly-asn-L [cytosol] | several | 3.A.1.5.- | 525330_._3_._peg_._250 or 525330_._3_._peg_._248 or 525330_._3_._peg_._251 or (525330_._3_._peg_._1736 or 525330_._3_._peg_._246 or 525330_._3_._peg_._247 or 525330_._3_._peg_._294) | -
Potassium uptake | K+ [extracellular] <=> K+ [cytosol] | several | 1.A.1.-.- | 525330_._3_._peg_._1067 | -
oligopeptide-transporting ATPase | H2O [cytosol] + ATP [cytosol] + Ala-His [extracellular] => ADP [cytosol] + Phosphate [cytosol] + H+ [cytosol] + Ala-His [cytosol] | several | 3.6.3.23, 3.A.1.5.- | 525330_._3_._peg_._250 or 525330_._3_._peg_._248 or 525330_._3_._peg_._251 or (525330_._3_._peg_._1736 or 525330_._3_._peg_._246 or 525330_._3_._peg_._247 or 525330_._3_._peg_._294) | -
thiamine transport via ABC system | H2O [cytosol] + ATP [cytosol] + Thiamin [extracellular] => ADP [cytosol] + Phosphate [cytosol] + H+ [cytosol] + Thiamin [cytosol] | several | 7.6.2.p | 525330_._3_._peg_._1463 | -
CO2 transporter via diffusion | CO2 [extracellular] <=> CO2 [cytosol] | several | - | - | -
ATP phosphohydrolase (polar-amino-acid-importing) | H2O [cytosol] + ATP [cytosol] + L-Lysine [extracellular] => ADP [cytosol] + Phosphate [cytosol] + L-Lysine [cytosol] + H+ [cytosol] | several | 3.6.3.21 | - | -
chlorideion transport out via diffusion | Cl- [extracellular] => Cl- [cytosol] | several | - | - | -
nonpolar-amino-acid-transporting ATPase | H2O [cytosol] + ATP [cytosol] + L-Isoleucine [extracellular] => ADP [cytosol] + Phosphate [cytosol] + H+ [cytosol] + L-Isoleucine [cytosol] | several | 3.6.3.22 | - | -
Heme transport via ABC system | H2O [cytosol] + ATP [cytosol] + Heme [extracellular] => ADP [cytosol] + Phosphate [cytosol] + Heme [cytosol] + H+ [cytosol] | several | - | - | -
CoA transporter | CoA [extracellular] => CoA [cytosol] | several | - | - | -
Transport of putrescine, extracellular | H+ [extracellular] + Putrescine [extracellular] => H+ [cytosol] + Putrescine [cytosol] | several | - | - | -
L-tryptophan transport in via proton symport | L-Tryptophan [extracellular] + H+ [extracellular] => L-Tryptophan [cytosol] + H+ [cytosol] | several | 2.A.3.1.- | - | -
NADP transporter | NADP [extracellular] => NADP [cytosol] | several | - | - | -
folate transport via proton simport | H+ [extracellular] + Folate [extracellular] => H+ [cytosol] + Folate [cytosol] | several | - | - | -
calcium transport in/out via proton antiporter | Ca2+ [extracellular] + H+ [cytosol] => Ca2+ [cytosol] + H+ [extracellular] | several | 2.A.19.-.- | - | -
spermidine transport via ABC system | H2O [cytosol] + ATP [cytosol] + Spermidine [extracellular] => ADP [cytosol] + Phosphate [cytosol] + H+ [cytosol] + Spermidine [cytosol] | several | 3.6.3.31 | - | -
Octadecanoate transport via proton symport | H+ [extracellular] + ocdca [extracellular] => H+ [cytosol] + ocdca [cytosol] | several | - | - | -
sulfate transport in via proton symport | Sulfate [extracellular] + H+ [extracellular] => Sulfate [cytosol] + H+ [cytosol] | several | 2.A.53.-.- | - | -
L-valine transport in via proton symport | H+ [extracellular] + L-Valine [extracellular] => H+ [cytosol] + L-Valine [cytosol] | several | - | - | -
M-diaminopimelic acid ABC transport | H2O [cytosol] + ATP [cytosol] + meso-2,6-Diaminopimelate [extracellular] => ADP [cytosol] + Phosphate [cytosol] + H+ [cytosol] + meso-2,6-Diaminopimelate [cytosol] | several | 7.4.2.- | - | -
Menaquinone transport | Menaquinone 7 [extracellular] => Menaquinone 7 [cytosol] | several | - | - | -
ATP phosphohydrolase (polar-amino-acid-importing) | H2O [cytosol] + ATP [cytosol] + L-Arginine [extracellular] => ADP [cytosol] + Phosphate [cytosol] + L-Arginine [cytosol] + H+ [cytosol] | several | 3.6.3.21, 3.A.1.3.- | - | -
NADH dehydrogenase (demethylmenaquinone-8 & 2.8 protons) | NAD [cytosol] + 2.8 H+ [extracellular] + 2-Demethylmenaquinol 8 [cytosol] => NADH [cytosol] + 3.8 H+ [cytosol] + 2-Demethylmenaquinone 8 [cytosol] | several | 1.6.5.3 | - | -
Copper transport via ABC system | H2O [cytosol] + ATP [cytosol] + Cu2+ [extracellular] => ADP [cytosol] + Phosphate [cytosol] + Cu2+ [cytosol] + H+ [cytosol] | several | - | 525330_._3_._peg_._1548 or 525330_._3_._peg_._65 | -
Copper-transporting ATPase | H2O [cytosol] + ATP [cytosol] + Cu2+ [cytosol] => ADP [cytosol] + Phosphate [cytosol] + Cu2+ [extracellular] + H+ [cytosol] | several | 3.6.3.-, 3.6.3.4, 3.A.3.-.- | 525330_._3_._peg_._1548 or 525330_._3_._peg_._65 | -
Mg2+-importing ATPase | H2O [cytosol] + ATP [cytosol] + Mg [extracellular] => ADP [cytosol] + Phosphate [cytosol] + H+ [cytosol] + Mg [cytosol] | several | 3.6.3.2, 7.2.2.m | - | -
magnesium transport in/out via permease (no H+) | Mg [cytosol] <=> Mg [extracellular] | several | 1.A.35.-.- | 525330_._3_._peg_._1520 | -

Subsystem: Transport